Pathway: Metabolic pathways - Aspergillus luchuensis (part 10 of 11)
KEGG pathway aluc01100
Organism: Aspergillus luchuensis (Eukaryotes > Fungi > Ascomycetes > Eurotiomycetes)
The steps and any description are KEGG's general ones. This genome's genes are matched to them by orthology.

## Further reactions
sn-Glycerol 3-phosphate <=> Glycerone phosphate. sn-Glycerol 3-phosphate + NAD+ <=> Glycerone phosphate + NADH + H+ (R00842, EC 1.1.1.8). Catalysed by glycerol-3-phosphate dehydrogenase (NAD+): GPD1_1 (AKAW2_20711S), GPD1_2 (AKAW2_60051S).
sn-Glycerol 3-phosphate <=> Glycerol. ATP + Glycerol <=> ADP + sn-Glycerol 3-phosphate (R00847, EC 2.7.1.30). Catalysed by glycerol kinase: GUT1 (AKAW2_51477A).
sn-Glycerol 3-phosphate <=> Glycerone phosphate. sn-Glycerol 3-phosphate + FAD <=> Glycerone phosphate + FADH2 (R00848, EC 1.1.5.3). Catalysed by glycerol-3-phosphate dehydrogenase: GUT2 (AKAW2_30953A).
1-Acyl-sn-glycerol 3-phosphate <=> Acylglycerone phosphate. 1-Acyl-sn-glycerol 3-phosphate + NADP+ <=> Acylglycerone phosphate + NADPH + H+ (R02756, EC 1.1.1.101). Catalysed by 1-acylglycerone phosphate reductase: AKAW2_40718S, AKAW2_70199S.
O-Alkylglycerone phosphate <=> 1-Alkyl-sn-glycero-3-phosphate. 1-Alkyl-sn-glycero-3-phosphate + NADP+ <=> O-Alkylglycerone phosphate + NADPH + H+ (R04360, EC 1.1.1.101). Catalysed by 1-acylglycerone phosphate reductase: AKAW2_40718S, AKAW2_70199S.
2-Acetyl-1-alkyl-sn-glycero-3-phosphocholine <=> 1-Organyl-2-lyso-sn-glycero-3-phosphocholine. Acetyl-CoA + 1-Organyl-2-lyso-sn-glycero-3-phosphocholine <=> CoA + 2-Acetyl-1-alkyl-sn-glycero-3-phosphocholine (R03437, EC 2.3.1.67). Catalysed by lysophospholipid acyltransferase: ALE1.
1-Organyl-2-lyso-sn-glycero-3-phosphocholine <=> 1-Radyl-2-acyl-sn-glycero-3-phosphocholine. 1-Radyl-2-acyl-sn-glycero-3-phosphocholine + H2O <=> 1-Organyl-2-lyso-sn-glycero-3-phosphocholine + Carboxylate (R07387, EC 3.1.1.4). Catalysed by TAG lipase / steryl ester hydrolase / phospholipase A2 / LPA acyltransferase: AKAW2_51350A; cytosolic phospholipase A2: AKAW2_21278A.
2-Acetyl-1-alkyl-sn-glycero-3-phosphocholine <=> 1-Organyl-2-lyso-sn-glycero-3-phosphocholine. 2-Acetyl-1-alkyl-sn-glycero-3-phosphocholine + H2O <=> 1-Organyl-2-lyso-sn-glycero-3-phosphocholine + Acetate (R04452, EC 3.1.1.47). Catalysed by platelet-activating factor acetylhydrolase IB subunit alpha: PAC1 (AKAW2_11469A).
1,2-Diacyl-sn-glycerol <=> Triacylglycerol. Phospholipid + 1,2-Diacyl-sn-glycerol <=> Lysophospholipid + Triacylglycerol (R05333, EC 2.3.1.158). Catalysed by phospholipid:diacylglycerol acyltransferase: AKAW2_70312S.
1,2-Diacyl-sn-glycerol <=> Phosphatidate. CTP + 1,2-Diacyl-sn-glycerol <=> CDP + Phosphatidate (R09944, EC 2.7.1.174). Catalysed by diacylglycerol kinase (CTP): AKAW2_10782A, AKAW2_80531A.
N-Acetyl-D-glucosamine 6-phosphate <=> D-Glucosamine 6-phosphate. N-Acetyl-D-glucosamine 6-phosphate + H2O <=> D-Glucosamine 6-phosphate + Acetate (R02059, EC 3.5.1.25). Catalysed by N-acetylglucosamine-6-phosphate deacetylase: AKAW2_70721S.
cis-4-Hydroxy-D-proline <=> 1-Pyrroline-4-hydroxy-2-carboxylate. cis-4-Hydroxy-D-proline + Oxygen <=> 1-Pyrroline-4-hydroxy-2-carboxylate + Hydrogen peroxide (R04221, EC 1.4.3.3). Catalysed by D-amino-acid oxidase: AKAW2_20429A, AKAW2_41172A.
1-Aminocyclopropane-1-carboxylate <=> 2-Oxobutanoate. 1-Aminocyclopropane-1-carboxylate + H2O <=> 2-Oxobutanoate + Ammonia (R00997, EC 3.5.99.7). Catalysed by 1-aminocyclopropane-1-carboxylate deaminase: AKAW2_40586S, AKAW2_71024A.
Ethylene oxide <=> Ethylene glycol. Ethylene oxide + H2O <=> Ethylene glycol (R05842, EC 3.3.2.10). Catalysed by soluble epoxide hydrolase / lipid-phosphate phosphatase: AKAW2_10209A.
Methanol <=> Formaldehyde. Methanol + Oxygen <=> Formaldehyde + Hydrogen peroxide (R00608, EC 1.1.3.13). Catalysed by alcohol oxidase: AOX1_1 (AKAW2_31084S), AKAW2_60482A.
Phytic acid <=> 1-Diphosinositol pentakisphosphate. ATP + Phytic acid <=> ADP + 1-Diphosinositol pentakisphosphate (R05799, EC 2.7.4.24). Catalysed by inositol-hexakisphosphate/diphosphoinositol-pentakisphosphate 1-kinase: AKAW2_20197S.
1-Diphosinositol pentakisphosphate <=> 1D-myo-Inositol 1,5-bis(diphosphate) 2,3,4,6-tetrakisphosphate. ATP + 1-Diphosinositol pentakisphosphate <=> ADP + 1D-myo-Inositol 1,5-bis(diphosphate) 2,3,4,6-tetrakisphosphate (R10548, EC 2.7.4.21). Catalysed by inositol-hexakisphosphate 5-kinase: AKAW2_41111A.
Phytic acid <=> 5-PP-InsP5. ATP + Phytic acid <=> ADP + 5-PP-InsP5 (R09087, EC 2.7.4.21). Catalysed by inositol-hexakisphosphate 5-kinase: AKAW2_41111A.
5-PP-InsP5 <=> 1D-myo-Inositol 1,5-bis(diphosphate) 2,3,4,6-tetrakisphosphate. ATP + 5-PP-InsP5 <=> ADP + 1D-myo-Inositol 1,5-bis(diphosphate) 2,3,4,6-tetrakisphosphate (R08964, EC 2.7.4.24). Catalysed by inositol-hexakisphosphate/diphosphoinositol-pentakisphosphate 1-kinase: AKAW2_20197S.
1-Acylglycerol <=> 1,2-Diacyl-sn-glycerol. Acyl-CoA + 1-Acylglycerol <=> CoA + 1,2-Diacyl-sn-glycerol (R03755, EC 2.3.1.22). Catalysed by 2-acylglycerol O-acyltransferase 2: DGA1 (AKAW2_20188A).
1-Acylglycerol <=> 1,2-Diacyl-sn-glycerol. 2,3-Dehydroacyl-CoA + 1-Acylglycerol <=> CoA + 1,2-Diacyl-sn-glycerol (R03756, EC 2.3.1.22). Catalysed by 2-acylglycerol O-acyltransferase 2: DGA1.
Lactosylceramide <=> Globotriaosylceramide. H2O + Globotriaosylceramide <=> D-Galactose + Lactosylceramide (R05961, EC 3.2.1.22). Catalysed by alpha-galactosidase: AKAW2_10941S, AKAW2_20324S, AKAW2_40025S, AKAW2_40872A, AKAW2_52023A.
Globotriaosylceramide <=> Globoside. H2O + Globoside <=> N-Acetyl-D-galactosamine + Globotriaosylceramide (R05963, EC 3.2.1.52). Catalysed by hexosaminidase: AKAW2_20381A, HEX1_1, HEX1_2.
GM3 <=> GM2. GM2 + H2O <=> GM3 + N-Acetyl-D-galactosamine (R06004, EC 3.2.1.52). Catalysed by hexosaminidase: AKAW2_20381A, HEX1_1, HEX1_2.
Pectate <=> D-Galacturonate. Pectate + H2O <=> D-Galacturonate + Pectate (R01982, EC 3.2.1.15, 3.2.1.67). Catalysed by polygalacturonase: AKAW2_10464A, AKAW2_20051S, AKAW2_21204A, AKAW2_40376A, AKAW2_60221S, AKAW2_70546S, AKAW2_81378A; galacturan 1,4-alpha-galacturonidase: AKAW2_31125A, AKAW2_51027A, AKAW2_61115A.
Pectate <=> 4-(4-Deoxy-alpha-D-gluc-4-enuronosyl)-D-galacturonate. Pectate <=> 4-(4-Deoxy-alpha-D-gluc-4-enuronosyl)-D-galacturonate + Pectate (R02361, EC 4.2.2.2). Catalysed by pectate lyase: AKAW2_70998A.
Phosphatidylethanolamine <=> Phosphatidate. Phosphatidylethanolamine + H2O <=> Ethanolamine + Phosphatidate (R02051, EC 3.1.4.4). Catalysed by phospholipase D1/2: AKAW2_11931S, AKAW2_60084S, SPO14.
CDP-diacylglycerol <=> Phosphatidylglycerophosphate. CDP-diacylglycerol + sn-Glycerol 3-phosphate <=> CMP + Phosphatidylglycerophosphate (R01801, EC 2.7.8.5). Catalysed by CDP-diacylglycerol---glycerol-3-phosphate 3-phosphatidyltransferase: PGS1 (AKAW2_70862A).
Phosphatidylglycerophosphate <=> Phosphatidylglycerol. Phosphatidylglycerophosphate + H2O <=> Phosphatidylglycerol + Orthophosphate (R02029, EC 3.1.3.27). Catalysed by phosphatidylglycerophosphatase: AKAW2_30328A.
CDP-diacylglycerol + Phosphatidylglycerol <=> Cardiolipin. Phosphatidylglycerol + CDP-diacylglycerol <=> Cardiolipin + CMP (R02030, EC 2.7.8.41). Catalysed by cardiolipin synthase (CMP-forming): AKAW2_60585S.
D-Glucose 6-phosphate <=> D-Glucose. ATP + D-Glucose <=> ADP + D-Glucose 6-phosphate (R00299, EC 2.7.1.1). Catalysed by hexokinase: HXK1, AKAW2_20154A, AKAW2_52003A, GLK1.
D-Glucose 6-phosphate <=> D-Fructose 6-phosphate (R00771, EC 5.3.1.9). Catalysed by glucose-6-phosphate isomerase: PGI1.
D-Glucose 6-phosphate <=> 1D-myo-Inositol 3-phosphate (R07324, EC 5.5.1.4). Catalysed by myo-inositol-1-phosphate synthase: INO1 (AKAW2_71023S).
D-Ornithine <=> 5-Amino-2-oxopentanoic acid. D-Ornithine + H2O + Oxygen <=> 5-Amino-2-oxopentanoic acid + Ammonia + Hydrogen peroxide (R02457, EC 1.4.3.3). Catalysed by D-amino-acid oxidase: AKAW2_20429A, AKAW2_41172A.
D-Ornithine <=> D-Arginine. D-Arginine + H2O <=> D-Ornithine + Urea (R02458, EC 3.5.3.10). Catalysed by guanidinobutyrase / D-arginase: AKAW2_11193A, AKAW2_20005A, AKAW2_41219A, AKAW2_50878A.
Lactosylceramide sulfate <=> Gangliotriaosylceramide-II3 sulfate. Gangliotriaosylceramide-II3 sulfate + H2O <=> Lactosylceramide sulfate + N-Acetyl-D-galactosamine (R12963, EC 3.2.1.52). Catalysed by hexosaminidase: AKAW2_20381A, HEX1_1, HEX1_2.
Glutathione <=> Cys-Gly. Glutathione + H2O <=> Cys-Gly + L-Glutamate (R00494, EC 3.4.19.13). Catalysed by gamma-glutamyltranspeptidase / glutathione hydrolase: AKAW2_20080A, AKAW2_20990A, AKAW2_31304S.
Cys-Gly <=> Glycine + L-Cysteine. Cys-Gly + H2O <=> L-Cysteine + Glycine (R00899, EC 3.4.13.-). Catalysed by Cys-Gly metallodipeptidase DUG1: AKAW2_80960S.
Glutathione <=> (5-L-Glutamyl)-L-amino acid. Glutathione + L-Amino acid <=> Cys-Gly + (5-L-Glutamyl)-L-amino acid (R01262, EC 2.3.2.2). Catalysed by gamma-glutamyltranspeptidase / glutathione hydrolase: AKAW2_20080A, AKAW2_20990A, AKAW2_31304S.
Glutathione <=> R-S-Glutathione. RX + Glutathione <=> Halide + R-S-Glutathione (R03522, EC 2.5.1.18). Catalysed by glutathione S-transferase: AKAW2_10124A, URE2 (AKAW2_11924S), AKAW2_12027A, AKAW2_12075S, AKAW2_21023A, AKAW2_21086A, AKAW2_30871A, AKAW2_31311A, AKAW2_41300A, AKAW2_51613A, AKAW2_51725A, AKAW2_52063S, AKAW2_81210A.
R-S-Glutathione <=> R-S-Cysteinylglycine. R-S-Glutathione + H2O <=> R-S-Cysteinylglycine + L-Glutamate (R03916, EC 2.3.2.2). Catalysed by gamma-glutamyltranspeptidase / glutathione hydrolase: AKAW2_20080A, AKAW2_20990A, AKAW2_31304S.
R-S-Cysteinylglycine <=> S-Substituted L-cysteine. R-S-Cysteinylglycine + H2O <=> S-Substituted L-cysteine + Glycine (R04951, EC 3.4.13.-). Catalysed by Cys-Gly metallodipeptidase DUG1: AKAW2_80960S.
Glutathione disulfide <=> Glutathione. 2 Glutathione + NADP+ <=> Glutathione disulfide + NADPH + H+ (R00115, EC 1.8.1.7). Catalysed by glutathione reductase (NADPH): GLR1 (AKAW2_50764A).
Glutathione <=> 5-Oxoproline + Cys-Gly. Glutathione <=> Cys-Gly + 5-Oxoproline (R11861, EC 4.3.2.7). Catalysed by glutathione-specific gamma-glutamylcyclotransferase: AKAW2_11023S.
Glutathione disulfide <=> Glutathione. 2 Glutathione + ROOH <=> Glutathione disulfide + H2O + ROH (R12578, EC 1.11.1.27). Catalysed by glutaredoxin/glutathione-dependent peroxiredoxin: PRX1_1 (AKAW2_51362A), PRX1_2 (AKAW2_80666S).
Dolichyl diphosphate <=> Dolichyl phosphate. Dolichyl diphosphate + H2O <=> Dolichyl phosphate + Orthophosphate (R01004, EC 3.6.1.43). Catalysed by dolichyldiphosphatase: AKAW2_60548A.
Nitroalkane <=> Nitrite. Ethylnitronate + Oxygen + Reduced FMN <=> Acetaldehyde + Nitrite + FMN + H2O (R00025, EC 1.13.12.16). Catalysed by nitronate monooxygenase: AKAW2_81303A, AKAW2_81331A.
P1,P3-Bis(5'-adenosyl) triphosphate <=> ADP. P1,P3-Bis(5'-adenosyl) triphosphate + H2O <=> ADP + AMP (R00187, EC 3.6.1.29). Catalysed by bis(5'-adenosyl)-triphosphatase: AKAW2_21304S.
4-Hydroxy-2-oxoglutarate <=> Glyoxylate. 4-Hydroxy-2-oxoglutarate <=> Pyruvate + Glyoxylate (R00470, EC 4.1.3.16). Catalysed by 4-hydroxy-2-oxoglutarate aldolase: AKAW2_50024S, AKAW2_70609S, AKAW2_71046S.
L-Asparagine <=> L-Aspartate. L-Asparagine + H2O <=> L-Aspartate + Ammonia (R00485, EC 3.5.1.1). Catalysed by L-asparaginase: AKAW2_20020A.
Formamide <=> Ammonia. Formamide + H2O <=> Formate + Ammonia (R00524, EC 3.5.1.49). Catalysed by formamidase: AKAW2_11654A.
Nitrile <=> Ammonia. Nitrile + 2 H2O <=> Carboxylate + Ammonia (R00540, EC 3.5.5.1). Catalysed by nitrilase: AKAW2_30082A, NIT2_2, NIT1_1, AKAW2_51526A, AKAW2_51715A, NIT1_2, AKAW2_70042A, AKAW2_81088S.
L-Asparagine <=> L-Aspartate. ATP + L-Aspartate + L-Glutamine + H2O <=> AMP + Diphosphate + L-Asparagine + L-Glutamate (R00578, EC 6.3.5.4). Catalysed by asparagine synthase (glutamine-hydrolysing): ASN1 (AKAW2_51165A), AKAW2_61128S.
ITP <=> IDP. ITP + H2O <=> IDP + Orthophosphate (R00719, EC 3.6.1.5). Catalysed by Golgi apyrase: YND1.
IDP <=> IMP. IDP + H2O <=> IMP + Orthophosphate (R00961, EC 3.6.1.5). Catalysed by Golgi apyrase: YND1.
ITP <=> IMP. ITP + H2O <=> IMP + Diphosphate (R00720, EC 3.6.1.66). Catalysed by XTP/dITP diphosphohydrolase: HAM1.
ITP <=> IDP. ATP + IDP <=> ADP + ITP (R00722, EC 2.7.4.6). Catalysed by nucleoside-diphosphate kinase: NDK1.
Ethanol <=> Acetaldehyde. Ethanol + NADP+ <=> Acetaldehyde + NADPH + H+ (R00746, EC 1.1.1.2). Catalysed by alcohol dehydrogenase (NADP+): AKAW2_30829S, AKAW2_50993S, AKAW2_70222S, AKAW2_80244A, AKAW2_81034S, AKAW2_81351A.
Ethanol <=> Acetaldehyde. Ethanol + NAD+ <=> Acetaldehyde + NADH + H+ (R00754, EC 1.1.1.1). Catalysed by S-(hydroxymethyl)glutathione dehydrogenase / alcohol dehydrogenase: FDH1_4; alcohol dehydrogenase, propanol-preferring: AKAW2_10396A, AKAW2_11595A, AKAW2_20115A, AKAW2_21376S, ADH1_2, ADH1_3, AKAW2_80383S.
2-(alpha-Hydroxyethyl)thiamine diphosphate <=> Acetaldehyde. Acetaldehyde + Thiamin diphosphate <=> 2-(alpha-Hydroxyethyl)thiamine diphosphate (R00755, EC 4.1.1.1). Catalysed by pyruvate decarboxylase: PDC1 (AKAW2_10561S), AKAW2_20353A, ADH1_1 (AKAW2_40085S), AKAW2_40086S.
Mannitol <=> D-Fructose. Mannitol + NAD+ <=> D-Fructose + NADH + H+ (R00868, EC 1.1.1.67). Catalysed by mannitol 2-dehydrogenase: AKAW2_40210S.
D-Sorbitol <=> D-Fructose. D-Sorbitol + NAD+ <=> D-Fructose + NADH + H+ (R00875, EC 1.1.1.14). Catalysed by L-iditol 2-dehydrogenase: AKAW2_12011S, AKAW2_40430S, AKAW2_70134A.
Dolichyl phosphate D-mannose <=> GDP-mannose + Dolichyl phosphate. GDP-mannose + Dolichyl phosphate <=> GDP + Dolichyl phosphate D-mannose (R01009, EC 2.4.1.83). Catalysed by dolichol-phosphate mannosyltransferase: DPM1 (AKAW2_70372A); dolichol phosphate-mannose biosynthesis regulatory protein: AKAW2_20634S; dolichol-phosphate mannosyltransferase subunit 3: AKAW2_40715S.
D-Ribose <=> D-Ribose 5-phosphate. ATP + D-Ribose <=> ADP + D-Ribose 5-phosphate (R01051, EC 2.7.1.15). Catalysed by ribokinase: AKAW2_60045A.
ADP-ribose <=> D-Ribose 5-phosphate. ADP-ribose + H2O <=> AMP + D-Ribose 5-phosphate (R01054, EC 3.6.1.13, 3.6.1.-). Catalysed by ADP-ribose diphosphatase: AKAW2_50822A.
Nicotinamide-beta-riboside <=> Nicotinamide. Nicotinamide-beta-riboside + H2O <=> Nicotinamide + D-Ribose (R01273, EC 3.2.2.3). Catalysed by uridine nucleosidase: URH1.
2-Oxosuccinamate <=> Oxaloacetate. 2-Oxosuccinamate + H2O <=> Oxaloacetate + Ammonia (R00348, EC 3.5.1.3). Catalysed by omega-amidase: AKAW2_51792A.
Acyl-[acyl-carrier protein] <=> trans-2,3-Dehydroacyl-[acyl-carrier protein]. Acyl-[acyl-carrier protein] + NADP+ <=> trans-2,3-Dehydroacyl-[acyl-carrier protein] + NADPH + H+ (R01404, EC 1.3.1.-). Catalysed by fatty acid synthase subunit beta, fungi type: FAS1, AKAW2_40150S, AKAW2_52045S, AKAW2_71015A, AKAW2_81152S; mitochondrial enoyl-[acyl-carrier protein] reductase / trans-2-enoyl-CoA reductase: ETR1.
Formamide <=> Hydrogen cyanide. Formamide <=> Hydrogen cyanide + H2O (R01408, EC 4.2.1.66). Catalysed by cyanide hydratase: AKAW2_10196S.
5-Methylcytosine <=> Thymine. 5-Methylcytosine + H2O <=> Thymine + Ammonia (R01411, EC 3.5.4.1). Catalysed by cytosine/creatinine deaminase: FCY1.
1,4-beta-D-Xylan <=> D-Xylose. D-Xylose + 1,4-beta-D-Xylan <=> 1,4-beta-D-Xylan + H2O (R01433, EC 3.2.1.37). Catalysed by xylan 1,4-beta-xylosidase: AKAW2_21040S.
D-Xylonate <=> 2-Dehydro-3-deoxy-D-xylonate. D-Xylonate <=> 2-Dehydro-3-deoxy-D-xylonate + H2O (R02429, EC 4.2.1.82). Catalysed by xylonate dehydratase: AKAW2_60116A.
D-Arabinono-1,4-lactone <=> Dehydro-D-arabinono-1,4-lactone. D-Arabinono-1,4-lactone + Oxygen <=> Dehydro-D-arabinono-1,4-lactone + Hydrogen peroxide (R02715, EC 1.1.3.37). Catalysed by D-arabinono-1,4-lactone oxidase: ALO1 (AKAW2_50743A).
D-Xylose <=> Xylitol. Xylitol + NADP+ <=> D-Xylose + NADPH + H+ (R01431, EC 1.1.1.307, 1.1.1.431). Catalysed by D-xylose reductase: XYL1 (AKAW2_20539A).
D-Xylose <=> Xylitol. Xylitol + NAD+ <=> D-Xylose + NADH + H+ (R09477, EC 1.1.1.307, 1.1.1.430). Catalysed by D-xylose reductase: XYL1.
Deoxycytidine <=> dCMP. dCMP + H2O <=> Deoxycytidine + Orthophosphate (R01664, EC 3.1.3.89). Catalysed by 5'-deoxynucleotidase: AKAW2_21305A.
Pyridoxal <=> Pyridoxine. Pyridoxine + NADP+ <=> Pyridoxal + NADPH + H+ (R01708, EC 1.1.1.65). Catalysed by pyridoxine 4-dehydrogenase: PLR1_1 (AKAW2_30775A), PLR1_2 (AKAW2_51373A), PLR1_3 (AKAW2_70192A), PLR1_4 (AKAW2_70967A), AKAW2_80427S.
Pyridoxal <=> Pyridoxamine. Pyridoxamine + H2O + Oxygen <=> Pyridoxal + Ammonia + Hydrogen peroxide (R01710, EC 1.4.3.5). Catalysed by pyridoxamine 5'-phosphate oxidase: AKAW2_41074S.
Pyridoxal <=> Pyridoxine. Pyridoxine + Oxygen <=> Pyridoxal + Hydrogen peroxide (R01711, EC 1.4.3.5). Catalysed by pyridoxamine 5'-phosphate oxidase: AKAW2_41074S.
(R)-S-Lactoylglutathione <=> (R)-Lactate. (R)-S-Lactoylglutathione + H2O <=> Glutathione + (R)-Lactate (R01736, EC 3.1.2.6). Catalysed by hydroxyacylglutathione hydrolase: GLO2 (AKAW2_41253A).
O-Acetyl-L-homoserine <=> L-Homoserine. Acetyl-CoA + L-Homoserine <=> CoA + O-Acetyl-L-homoserine (R01776, EC 2.3.1.31). Catalysed by homoserine O-acetyltransferase/O-succinyltransferase: MET2_2.
Quinate <=> 3-Dehydroquinate. Quinate + NAD+ <=> 3-Dehydroquinate + NADH + H+ (R01872, EC 1.1.1.24). Catalysed by quinate dehydrogenase: AKAW2_50769A.
ADP-ribose <=> alpha-D-Ribose 1-phosphate. ADP-ribose + H2O <=> alpha-D-Ribose 1-phosphate + AMP (R01885, EC 3.6.1.21). Catalysed by ADP-sugar diphosphatase: AKAW2_50821S.
D-Glucosamine <=> D-Glucosamine 6-phosphate. ATP + D-Glucosamine <=> ADP + D-Glucosamine 6-phosphate (R01961, EC 2.7.1.1). Catalysed by hexokinase: HXK1, AKAW2_20154A, AKAW2_52003A, GLK1.
D-Glucosamine <=> D-Glucosaminide. D-Glucosamine + D-Glucosaminide <=> D-Glucosaminide + H2O (R01966, EC 3.2.1.165). Catalysed by exo-1,4-beta-D-glucosaminidase: AKAW2_20753S.
O-Acetyl-L-homoserine <=> L-Homocysteine. O-Acetyl-L-homoserine + Thiosulfate + Thioredoxin + H+ <=> L-Homocysteine + Sulfite + Thioredoxin disulfide + Acetate (R02026). Catalysed by cystathionine gamma-synthase: AKAW2_21044S, AKAW2_80958S.
Imidazole-4-acetaldehyde <=> Imidazole-4-acetate. Imidazole-4-acetaldehyde + NAD+ + H2O <=> Imidazole-4-acetate + NADH + H+ (R04065, EC 1.2.1.3). Catalysed by aldehyde dehydrogenase (NAD+): AKAW2_12053S, ALD5, AKAW2_31185A, ALD2, AKAW2_52048A, AKAW2_71000A.
N-Methylhistamine <=> Methylimidazole acetaldehyde. N-Methylhistamine + H2O + Oxygen <=> Methylimidazole acetaldehyde + Ammonia + Hydrogen peroxide (R04674, EC 1.4.3.4). Catalysed by monoamine oxidase: AKAW2_20373S, AKAW2_50651S, AKAW2_60912A, AKAW2_61322S.
D-Mannitol 1-phosphate <=> D-Fructose 6-phosphate. D-Mannitol 1-phosphate + NAD+ <=> D-Fructose 6-phosphate + NADH + H+ (R00758, EC 1.1.1.17). Catalysed by mannitol-1-phosphate 5-dehydrogenase: AKAW2_21140A.
5alpha-Pregnane-3,20-dione <=> Progesterone. 5alpha-Pregnane-3,20-dione + NADP+ <=> Progesterone + NADPH + H+ (R02208, EC 1.3.1.22). Catalysed by 3-oxo-5-alpha-steroid 4-dehydrogenase 3 / polyprenol reductase: AKAW2_31167S.
Arachidonate <=> Phosphatidylcholine. Phosphatidylcholine + H2O <=> 1-Acyl-sn-glycero-3-phosphocholine + Arachidonate (R01317, EC 3.1.1.4). Catalysed by TAG lipase / steryl ester hydrolase / phospholipase A2 / LPA acyltransferase: AKAW2_51350A; cytosolic phospholipase A2: AKAW2_21278A.
14,15-EET <=> 14,15-DHET. 14,15-EET + H2O <=> 14,15-DHET (R07108, EC 3.3.2.10). Catalysed by soluble epoxide hydrolase / lipid-phosphate phosphatase: AKAW2_10209A.
11,12-EET <=> 11,12-DHET. 11,12-EET + H2O <=> 11,12-DHET (R07109, EC 3.3.2.10). Catalysed by soluble epoxide hydrolase / lipid-phosphate phosphatase: AKAW2_10209A.
8,9-EET <=> 8,9-DHET. 8,9-EET + H2O <=> 8,9-DHET (R07110, EC 3.3.2.10). Catalysed by soluble epoxide hydrolase / lipid-phosphate phosphatase: AKAW2_10209A.
5,6-EET <=> 5,6-DHET. 5,6-EET + H2O <=> 5,6-DHET (R07111, EC 3.3.2.10). Catalysed by soluble epoxide hydrolase / lipid-phosphate phosphatase: AKAW2_10209A.
Nicotinamide-beta-riboside <=> Nicotinamide. Nicotinamide-beta-riboside + Orthophosphate <=> Nicotinamide + alpha-D-Ribose 1-phosphate (R02294, EC 2.4.2.1). Catalysed by purine-nucleoside phosphorylase: AKAW2_60691A.
Nicotinamide-beta-riboside <=> Nicotinamide D-ribonucleotide. Nicotinamide D-ribonucleotide + H2O <=> Nicotinamide-beta-riboside + Orthophosphate (R02323, EC 3.1.3.-). Catalysed by IMP and pyridine-specific 5'-nucleotidase: ISN1; pyrimidine and pyridine-specific 5'-nucleotidase: AKAW2_21415S.
Nicotinamide D-ribonucleotide <=> NAD+. NAD+ + H2O <=> AMP + Nicotinamide D-ribonucleotide (R00103, EC 3.6.1.22). Catalysed by NAD+ diphosphatase: NPY1.
Nicotinamide D-ribonucleotide <=> NAD+. ATP + Nicotinamide D-ribonucleotide <=> Diphosphate + NAD+ (R00137, EC 2.7.7.1, 2.7.7.18). Catalysed by nicotinamide mononucleotide adenylyltransferase: AKAW2_80587A; nicotinamide-nucleotide adenylyltransferase: AKAW2_51200S.
Nicotinamide-beta-riboside <=> Nicotinamide D-ribonucleotide. ATP + Nicotinamide-beta-riboside <=> ADP + Nicotinamide D-ribonucleotide (R02324, EC 2.7.1.22). Catalysed by nicotinamide/nicotinate riboside kinase: NRK1.
L-Rhamnofuranose <=> L-Rhamnono-1,4-lactone. L-Rhamnofuranose + NAD+ <=> L-Rhamnono-1,4-lactone + NADH + H+ (R03942, EC 1.1.1.173). Catalysed by L-rhamnose 1-dehydrogenase: DHG2 (AKAW2_20117A), AKAW2_81349A.
L-Rhamnono-1,4-lactone <=> L-Rhamnonate. L-Rhamnono-1,4-lactone + H2O <=> L-Rhamnonate (R03772, EC 3.1.1.65). Catalysed by L-rhamnono-1,4-lactonase: AKAW2_20116S.
L-Rhamnonate <=> 2-Dehydro-3-deoxy-L-rhamnonate. L-Rhamnonate <=> 2-Dehydro-3-deoxy-L-rhamnonate + H2O (R03774, EC 4.2.1.90). Catalysed by L-rhamnonate dehydratase: AKAW2_20118A.
Deoxyuridine <=> dUMP. dUMP + H2O <=> Deoxyuridine + Orthophosphate (R02102, EC 3.1.3.89). Catalysed by 5'-deoxynucleotidase: AKAW2_21305A.
Deoxyuridine <=> Uracil. Deoxyuridine + Orthophosphate <=> Uracil + 2-Deoxy-D-ribose 1-phosphate (R02484, EC 2.4.2.1). Catalysed by purine-nucleoside phosphorylase: AKAW2_60691A.
Cinnamoyl-CoA <=> trans-Cinnamate. ATP + trans-Cinnamate + CoA <=> AMP + Diphosphate + Cinnamoyl-CoA (R02255, EC 6.2.1.12). Catalysed by 4-coumarate--CoA ligase: AKAW2_30104S.
(R)-S-Lactoylglutathione <=> Methylglyoxal. (R)-S-Lactoylglutathione <=> Glutathione + Methylglyoxal (R02530, EC 4.4.1.5). Catalysed by lactoylglutathione lyase: AKAW2_21149A, GLO1 (AKAW2_80264S).
N-Trimethyl-2-aminoethylphosphonate <=> CMP-N-trimethyl-2-aminoethylphosphonate. CTP + N-Trimethyl-2-aminoethylphosphonate <=> Diphosphate + CMP-N-trimethyl-2-aminoethylphosphonate (R02590, EC 2.7.7.15). Catalysed by choline-phosphate cytidylyltransferase: AKAW2_30899A.
beta-D-Fructose 6-phosphate <=> alpha-D-Glucose 6-phosphate. alpha-D-Glucose 6-phosphate <=> beta-D-Fructose 6-phosphate (R02740, EC 5.3.1.9). Catalysed by glucose-6-phosphate isomerase: PGI1.
2-Deoxy-D-ribose 5-phosphate <=> D-Glyceraldehyde 3-phosphate. 2-Deoxy-D-ribose 5-phosphate <=> D-Glyceraldehyde 3-phosphate + Acetaldehyde (R01066, EC 4.1.2.4). Catalysed by deoxyribose-phosphate aldolase: AKAW2_21581S.
2-Deoxy-D-ribose 5-phosphate <=> Deoxyribose. 2-Deoxy-D-ribose 5-phosphate + ADP <=> Deoxyribose + ATP (R02750, EC 2.7.1.15). Catalysed by ribokinase: AKAW2_60045A.
3-Oxoacyl-[acyl-carrier protein] <=> (3R)-3-Hydroxyacyl-[acyl-carrier protein]. (3R)-3-Hydroxyacyl-[acyl-carrier protein] + NADP+ <=> 3-Oxoacyl-[acyl-carrier protein] + NADPH + H+ (R02767, EC 1.1.1.100). Catalysed by 3-oxoacyl-[acyl-carrier protein] reductase: AKAW2_11971A, AKAW2_40244A, AKAW2_60905A, AKAW2_70385A.
XTP <=> Xanthosine 5'-phosphate. XTP + H2O <=> Xanthosine 5'-phosphate + Diphosphate (R02720, EC 3.6.1.66). Catalysed by XTP/dITP diphosphohydrolase: HAM1.
5-Hydroxyindoleacetaldehyde <=> Serotonin. Serotonin + H2O + Oxygen <=> 5-Hydroxyindoleacetaldehyde + Ammonia + Hydrogen peroxide (R02908, EC 1.4.3.4). Catalysed by monoamine oxidase: AKAW2_20373S, AKAW2_50651S, AKAW2_60912A, AKAW2_61322S.
Pantetheine <=> Pantetheine 4'-phosphate. ATP + Pantetheine <=> ADP + Pantetheine 4'-phosphate (R02971, EC 2.7.1.33). Catalysed by type II pantothenate kinase: AKAW2_11138S.
Leukotriene B4 <=> Leukotriene A4. Leukotriene A4 + H2O <=> Leukotriene B4 (R03057, EC 3.3.2.6). Catalysed by leukotriene-A4 hydrolase: AKAW2_60712S.
O-Acetyl-L-homoserine <=> L-Cystathionine. O-Acetyl-L-homoserine + L-Cysteine <=> L-Cystathionine + Acetate (R03217, EC 2.5.1.48). Catalysed by cystathionine gamma-synthase: AKAW2_21044S, AKAW2_80958S.
4-Trimethylammoniobutanal <=> 4-Trimethylammoniobutanoate. 4-Trimethylammoniobutanal + NAD+ + H2O <=> 4-Trimethylammoniobutanoate + NADH + H+ (R03283, EC 1.2.1.3). Catalysed by aldehyde dehydrogenase (NAD+): AKAW2_12053S, ALD5, AKAW2_31185A, ALD2, AKAW2_52048A, AKAW2_71000A.
N6,N6,N6-Trimethyl-L-lysine <=> (3S)-3-Hydroxy-N6,N6,N6-trimethyl-L-lysine. N6,N6,N6-Trimethyl-L-lysine + 2-Oxoglutarate + Oxygen <=> (3S)-3-Hydroxy-N6,N6,N6-trimethyl-L-lysine + Succinate + CO2 (R03451, EC 1.14.11.8). Catalysed by trimethyllysine dioxygenase: AKAW2_31099A.
2-Hydroxyglutarate <=> 2-Oxoglutarate. 2-Hydroxyglutarate + FAD <=> 2-Oxoglutarate + FADH2 (R03534, EC 1.1.99.2). Catalysed by 2-hydroxyglutarate dehydrogenase: AKAW2_20460S.
Cyanate <=> Carbamate. Cyanate + H+ + HCO3- <=> CO2 + Carbamate (R03546, EC 4.2.1.104). Catalysed by cyanate lyase: CYN1 (AKAW2_60079A).
Carbamate <=> Carbamoyl phosphate. ATP + Carbamate <=> ADP + Carbamoyl phosphate (R01395, EC 6.3.5.5). Catalysed by carbamoyl-phosphate synthase large subunit: CPA2; carbamoyl-phosphate synthase small subunit: CPA1; carbamoyl-phosphate synthase / aspartate carbamoyltransferase: AKAW2_30351S.
D-Allose 6-phosphate <=> D-Allulose 6-phosphate (R09030, EC 5.3.1.6). Catalysed by ribose 5-phosphate isomerase B: AKAW2_21369A.
Linoleate <=> Phosphatidylcholine. Phosphatidylcholine + H2O <=> 1-Acyl-sn-glycero-3-phosphocholine + Linoleate (R07064, EC 3.1.1.4). Catalysed by TAG lipase / steryl ester hydrolase / phospholipase A2 / LPA acyltransferase: AKAW2_51350A; cytosolic phospholipase A2: AKAW2_21278A.
Glutaminyl-tRNA <=> L-Glutamine. ATP + L-Glutamine + tRNA(Gln) <=> AMP + Diphosphate + Glutaminyl-tRNA (R03652, EC 6.1.1.18). Catalysed by glutaminyl-tRNA synthetase: AKAW2_10089S.
5,6-Dihydroxyindole <=> Indole-5,6-quinone. 2 5,6-Dihydroxyindole + Oxygen <=> 2 Indole-5,6-quinone + 2 H2O (R04884, EC 1.14.18.1). Catalysed by tyrosinase: AKAW2_10018A, AKAW2_20977A, AKAW2_40349S, AKAW2_40531A, AKAW2_50055A, AKAW2_60029S.
Aminoacetone <=> Methylglyoxal. Aminoacetone + H2O + Oxygen <=> Methylglyoxal + Ammonia + Hydrogen peroxide (R02529, EC 1.4.3.21, 1.4.3.4). Catalysed by monoamine oxidase: AKAW2_20373S, AKAW2_50651S, AKAW2_60912A, AKAW2_61322S; primary-amine oxidase: AKAW2_10048S, AKAW2_10922S, AKAW2_11606S, AKAW2_20138A, AKAW2_30128A, AKAW2_40133A, AKAW2_60894A, CAO1.
Phylloquinone <=> Phylloquinol. Phylloquinone + NADH + H+ <=> Phylloquinol + NAD+ (R03816, EC 1.6.5.2). Catalysed by NAD(P)H dehydrogenase (quinone): ALTA7.
Tryparedoxin <=> Tryparedoxin disulfide. 2'-Deoxyribonucleoside diphosphate + Tryparedoxin disulfide + H2O <=> Ribonucleoside diphosphate + Tryparedoxin (R08363, EC 1.17.4.1). Catalysed by ribonucleoside-diphosphate reductase subunit M1: RNR1; ribonucleoside-diphosphate reductase subunit M2: RNR2.
